Bacteroides intestinalis 341, DSM 17393 (cgj-tang/MAMBO_MCMC_run): Exchange/demand reaction
Organism: Bacteroides intestinalis
16 reactions and 102 genes.
The model file names no subsystems; reactions are grouped by the subsystem or pathway that their identifiers have in BiGG, VMH, KEGG or MetaCyc, so a group may be only a fragment of its pathway.

reaction | equation | compartment | EC | gene rule | PMID
DM_atp_c_: DM atp(c) | ATP + H2O => ADP + H+ + phosphate | cytosol | - | - | -
dreplication: DNA replication | => DNA replication | cytosol | - | (0000000.0.peg.121 [g751] and 0000000.0.peg.1519 [g752] and 0000000.0.peg.1634 [g753] and 0000000.0.peg.1871 [g754] and 0000000.0.peg.1876 [g755] and 0000000.0.peg.1881 [g756] and 0000000.0.peg.2297 [g757] and 0000000.0.peg.274 [g758] and 0000000.0.peg.2749 [g759] and 0000000.0.peg.3278 [g760] and 0000000.0.peg.4363 [g761] and 0000000.0.peg.444 [g762] and 0000000.0.peg.4559 [g763] and 0000000.0.peg.691 [g764] and 0000000.0.peg.817 [g765] and 0000000.0.peg.882 [g766]) or (0000000.0.peg.121 [g751] and 0000000.0.peg.1519 [g752] and 0000000.0.peg.1634 [g753] and 0000000.0.peg.1871 [g754] and 0000000.0.peg.1876 [g755] and 0000000.0.peg.1881 [g756] and 0000000.0.peg.274 [g758] and 0000000.0.peg.2749 [g759] and 0000000.0.peg.3278 [g760] and 0000000.0.peg.3576 [g767] and 0000000.0.peg.4363 [g761] and 0000000.0.peg.444 [g762] and 0000000.0.peg.4559 [g763] and 0000000.0.peg.691 [g764] and 0000000.0.peg.817 [g765] and 0000000.0.peg.882 [g766]) or (0000000.0.peg.1519 [g752] and 0000000.0.peg.1595 [g768] and 0000000.0.peg.1634 [g753] and 0000000.0.peg.1871 [g754] and 0000000.0.peg.1876 [g755] and 0000000.0.peg.1881 [g756] and 0000000.0.peg.2297 [g757] and 0000000.0.peg.274 [g758] and 0000000.0.peg.2749 [g759] and 0000000.0.peg.3278 [g760] and 0000000.0.peg.4363 [g761] and 0000000.0.peg.444 [g762] and 0000000.0.peg.4559 [g763] and 0000000.0.peg.691 [g764] and 0000000.0.peg.817 [g765] and 0000000.0.peg.882 [g766]) or (0000000.0.peg.1519 [g752] and 0000000.0.peg.1595 [g768] and 0000000.0.peg.1634 [g753] and 0000000.0.peg.1871 [g754] and 0000000.0.peg.1876 [g755] and 0000000.0.peg.1881 [g756] and 0000000.0.peg.274 [g758] and 0000000.0.peg.2749 [g759] and 0000000.0.peg.3278 [g760] and 0000000.0.peg.3576 [g767] and 0000000.0.peg.4363 [g761] and 0000000.0.peg.444 [g762] and 0000000.0.peg.4559 [g763] and 0000000.0.peg.691 [g764] and 0000000.0.peg.817 [g765] and 0000000.0.peg.882 [g766]) or (0000000.0.peg.1519 [g752] and 0000000.0.peg.1634 [g753] and 0000000.0.peg.1871 [g754] and 0000000.0.peg.1876 [g755] and 0000000.0.peg.1881 [g756] and 0000000.0.peg.2297 [g757] and 0000000.0.peg.274 [g758] and 0000000.0.peg.2749 [g759] and 0000000.0.peg.3278 [g760] and 0000000.0.peg.3483 [g769] and 0000000.0.peg.4363 [g761] and 0000000.0.peg.444 [g762] and 0000000.0.peg.4559 [g763] and 0000000.0.peg.691 [g764] and 0000000.0.peg.817 [g765] and 0000000.0.peg.882 [g766]) or (0000000.0.peg.1519 [g752] and 0000000.0.peg.1634 [g753] and 0000000.0.peg.1871 [g754] and 0000000.0.peg.1876 [g755] and 0000000.0.peg.1881 [g756] and 0000000.0.peg.2297 [g757] and 0000000.0.peg.274 [g758] and 0000000.0.peg.2749 [g759] and 0000000.0.peg.3278 [g760] and 0000000.0.peg.3591 [g770] and 0000000.0.peg.4363 [g761] and 0000000.0.peg.444 [g762] and 0000000.0.peg.4559 [g763] and 0000000.0.peg.691 [g764] and 0000000.0.peg.817 [g765] and 0000000.0.peg.882 [g766]) or (0000000.0.peg.1519 [g752] and 0000000.0.peg.1634 [g753] and 0000000.0.peg.1871 [g754] and 0000000.0.peg.1876 [g755] and 0000000.0.peg.1881 [g756] and 0000000.0.peg.2297 [g757] and 0000000.0.peg.274 [g758] and 0000000.0.peg.2749 [g759] and 0000000.0.peg.3278 [g760] and 0000000.0.peg.4363 [g761] and 0000000.0.peg.444 [g762] and 0000000.0.peg.4559 [g763] and 0000000.0.peg.691 [g764] and 0000000.0.peg.725 [g771] and 0000000.0.peg.817 [g765] and 0000000.0.peg.882 [g766]) or (0000000.0.peg.1519 [g752] and 0000000.0.peg.1634 [g753] and 0000000.0.peg.1871 [g754] and 0000000.0.peg.1876 [g755] and 0000000.0.peg.1881 [g756] and 0000000.0.peg.274 [g758] and 0000000.0.peg.2749 [g759] and 0000000.0.peg.3278 [g760] and 0000000.0.peg.3483 [g769] and 0000000.0.peg.3576 [g767] and 0000000.0.peg.4363 [g761] and 0000000.0.peg.444 [g762] and 0000000.0.peg.4559 [g763] and 0000000.0.peg.691 [g764] and 0000000.0.peg.817 [g765] and 0000000.0.peg.882 [g766]) or (0000000.0.peg.1519 [g752] and 0000000.0.peg.1634 [g753] and 0000000.0.peg.1871 [g754] and 0000000.0.peg.1876 [g755] and 0000000.0.peg.1881 [g756] and 0000000.0.peg.274 [g758] and 0000000.0.peg.2749 [g759] and 0000000.0.peg.3278 [g760] and 0000000.0.peg.3576 [g767] and 0000000.0.peg.3591 [g770] and 0000000.0.peg.4363 [g761] and 0000000.0.peg.444 [g762] and 0000000.0.peg.4559 [g763] and 0000000.0.peg.691 [g764] and 0000000.0.peg.817 [g765] and 0000000.0.peg.882 [g766]) or (0000000.0.peg.1519 [g752] and 0000000.0.peg.1634 [g753] and 0000000.0.peg.1871 [g754] and 0000000.0.peg.1876 [g755] and 0000000.0.peg.1881 [g756] and 0000000.0.peg.274 [g758] and 0000000.0.peg.2749 [g759] and 0000000.0.peg.3278 [g760] and 0000000.0.peg.3576 [g767] and 0000000.0.peg.4363 [g761] and 0000000.0.peg.444 [g762] and 0000000.0.peg.4559 [g763] and 0000000.0.peg.691 [g764] and 0000000.0.peg.725 [g771] and 0000000.0.peg.817 [g765] and 0000000.0.peg.882 [g766]) | -
pbiosynthesis: Protein biosynthesis | => Protein biosynthesis | cytosol | - | 0000000.0.peg.1062 [g772] and 0000000.0.peg.1286 [g773] and 0000000.0.peg.1409 [g774] and 0000000.0.peg.146 [g775] and 0000000.0.peg.1498 [g776] and 0000000.0.peg.1518 [g777] and 0000000.0.peg.1643 [g362] and 0000000.0.peg.1648 [g778] and 0000000.0.peg.1655 [g779] and 0000000.0.peg.1656 [g780] and 0000000.0.peg.1657 [g781] and 0000000.0.peg.1661 [g782] and 0000000.0.peg.1662 [g783] and 0000000.0.peg.1664 [g784] and 0000000.0.peg.1665 [g785] and 0000000.0.peg.1666 [g786] and 0000000.0.peg.1667 [g787] and 0000000.0.peg.1668 [g788] and 0000000.0.peg.1669 [g789] and 0000000.0.peg.1670 [g790] and 0000000.0.peg.1671 [g791] and 0000000.0.peg.1672 [g792] and 0000000.0.peg.1673 [g793] and 0000000.0.peg.1674 [g794] and 0000000.0.peg.1675 [g795] and 0000000.0.peg.1676 [g796] and 0000000.0.peg.1677 [g797] and 0000000.0.peg.1678 [g798] and 0000000.0.peg.1679 [g799] and 0000000.0.peg.1680 [g800] and 0000000.0.peg.1681 [g801] and 0000000.0.peg.1682 [g802] and 0000000.0.peg.1683 [g803] and 0000000.0.peg.1684 [g804] and 0000000.0.peg.1688 [g805] and 0000000.0.peg.1689 [g806] and 0000000.0.peg.1690 [g807] and 0000000.0.peg.1691 [g808] and 0000000.0.peg.1693 [g809] and 0000000.0.peg.1744 [g810] and 0000000.0.peg.1853 [g811] and 0000000.0.peg.1854 [g812] and 0000000.0.peg.1896 [g813] and 0000000.0.peg.2036 [g814] and 0000000.0.peg.2167 [g815] and 0000000.0.peg.2328 [g816] and 0000000.0.peg.256 [g817] and 0000000.0.peg.2578 [g818] and 0000000.0.peg.2579 [g819] and 0000000.0.peg.2581 [g820] and 0000000.0.peg.27 [g821] and 0000000.0.peg.293 [g822] and 0000000.0.peg.294 [g823] and 0000000.0.peg.295 [g824] and 0000000.0.peg.2950 [g825] and 0000000.0.peg.3 [g826] and 0000000.0.peg.3052 [g827] and 0000000.0.peg.34 [g828] and 0000000.0.peg.3429 [g829] and 0000000.0.peg.36 [g830] and 0000000.0.peg.37 [g831] and 0000000.0.peg.38 [g832] and 0000000.0.peg.3905 [g833] and 0000000.0.peg.3934 [g834] and 0000000.0.peg.4028 [g835] and 0000000.0.peg.4029 [g836] and 0000000.0.peg.4030 [g837] and 0000000.0.peg.4319 [g838] and 0000000.0.peg.532 [g839] and 0000000.0.peg.618 [g840] and 0000000.0.peg.816 [g841] and 0000000.0.peg.941 [g842] | -
rtranscription: RNA transcription | => RNA transcription | cytosol | - | 0000000.0.peg.1292 [g850] and 0000000.0.peg.1333 [g851] and 0000000.0.peg.1658 [g852] and 0000000.0.peg.1659 [g853] and 0000000.0.peg.1692 [g854] and 0000000.0.peg.1877 [g855] and 0000000.0.peg.3246 [g856] and 0000000.0.peg.4697 [g857] and 0000000.0.peg.944 [g858] | -
Boundary reactions, cytosol, leaves the system: 4-Hydroxy-benzyl alcohol; S-Adenosyl-4-methylthio-2-oxobutanoate; Biotin; 5-Deoxyadenosine; KDO(2)-lipid IV(A) with laurate; Protoheme.
Boundary reactions, extracellular, leaves the system: Arabinotriose; Isocaproate; Isovalerate, 3-Methylbutanoate; Lead.
Boundary reactions, cytosol, both ways: 5,6-Dimethylbenzimidazole; Sulfur.

Genes: 0000000.0.peg.121, 0000000.0.peg.1519, 0000000.0.peg.1634, 0000000.0.peg.1871, 0000000.0.peg.1876, 0000000.0.peg.1881, 0000000.0.peg.2297, 0000000.0.peg.274, 0000000.0.peg.2749, 0000000.0.peg.3278, 0000000.0.peg.4363, 0000000.0.peg.444, 0000000.0.peg.4559, 0000000.0.peg.691, 0000000.0.peg.817, 0000000.0.peg.882, 0000000.0.peg.3576, 0000000.0.peg.1595, 0000000.0.peg.3483, 0000000.0.peg.3591, 0000000.0.peg.725, 0000000.0.peg.1062, 0000000.0.peg.1286, 0000000.0.peg.1409, 0000000.0.peg.146, 0000000.0.peg.1498, 0000000.0.peg.1518, 0000000.0.peg.1643, 0000000.0.peg.1648, 0000000.0.peg.1655, 0000000.0.peg.1656, 0000000.0.peg.1657, 0000000.0.peg.1661, 0000000.0.peg.1662, 0000000.0.peg.1664, 0000000.0.peg.1665, 0000000.0.peg.1666, 0000000.0.peg.1667, 0000000.0.peg.1668, 0000000.0.peg.1669, 0000000.0.peg.1670, 0000000.0.peg.1671, 0000000.0.peg.1672, 0000000.0.peg.1673, 0000000.0.peg.1674, 0000000.0.peg.1675, 0000000.0.peg.1676, 0000000.0.peg.1677, 0000000.0.peg.1678, 0000000.0.peg.1679, 0000000.0.peg.1680, 0000000.0.peg.1681, 0000000.0.peg.1682, 0000000.0.peg.1683, 0000000.0.peg.1684, 0000000.0.peg.1688, 0000000.0.peg.1689, 0000000.0.peg.1690, 0000000.0.peg.1691, 0000000.0.peg.1693, 0000000.0.peg.1744, 0000000.0.peg.1853, 0000000.0.peg.1854, 0000000.0.peg.1896, 0000000.0.peg.2036, 0000000.0.peg.2167, 0000000.0.peg.2328, 0000000.0.peg.256, 0000000.0.peg.2578, 0000000.0.peg.2579, 0000000.0.peg.2581, 0000000.0.peg.27, 0000000.0.peg.293, 0000000.0.peg.294, 0000000.0.peg.295, 0000000.0.peg.2950, 0000000.0.peg.3, 0000000.0.peg.3052, 0000000.0.peg.34, 0000000.0.peg.3429, 0000000.0.peg.36, 0000000.0.peg.37, 0000000.0.peg.38, 0000000.0.peg.3905, 0000000.0.peg.3934, 0000000.0.peg.4028, 0000000.0.peg.4029, 0000000.0.peg.4030, 0000000.0.peg.4319, 0000000.0.peg.532, 0000000.0.peg.618, 0000000.0.peg.816, 0000000.0.peg.941, 0000000.0.peg.1292, 0000000.0.peg.1333, 0000000.0.peg.1658, 0000000.0.peg.1659, 0000000.0.peg.1692, 0000000.0.peg.1877, 0000000.0.peg.3246, 0000000.0.peg.4697, 0000000.0.peg.944